One subsystem of 1_base (AuReMe/MeneVal), a genome-scale metabolic model of an organism or community that the file does not name: 3 reactions and 5 genes.

1. Nicotinate-nucleotide--dimethylbenzimidazole phosphoribosyltransferase
   β-nicotinate D-ribonucleotide + adenine -> nicotinate + adenine ribotide phosphate + H+  (cytosol)
   Genes: (c2477) or (c1396) or (c1395)

2. Cobalamin [5'-phosphate] synthase
   adenosylcobinamide-GDP + adenine ribotide phosphate -> Coα-[α-(adenin-9-yl)]-Coβ-adenosylcobamide 5'-phosphate + GMP + H+  (cytosol)
   Genes: c2478

3. Alpha-ribazole-5'-phosphate phosphatase
   Coα-[α-(adenin-9-yl)]-Coβ-adenosylcobamide 5'-phosphate + H2O -> Coα-[α-(adenin-7-yl)]-Coβ-adenosylcobamide + phosphate  (cytosol)
   Genes: c0729

Genes: c2477, c1396, c1395, c2478, c0729

Subsystem: adeninyl adenosylcobamide biosynthesis from adenosylcobinamide-GDP